One subsystem of AGORA 1.03 Bifidobacterium animalis lactis V9, a genome-scale metabolic model of Bifidobacterium animalis lactis V9: 122 reactions and 61 genes.

1. Acetaldehyde Reversible Transport
   acetaldehyde [extracellular space] <=> acetaldehyde [cytosol]

2. Acetate Reversible Transport via Proton Symport
   acetate [extracellular space] + H+ [extracellular space] <=> acetate [cytosol] + H+ [cytosol]

3. L-alanyl-L-aspartate transport via ABC system
   L-alanyl-L-aspartate [extracellular space] + ATP [cytosol] + H2O [cytosol] => ADP [cytosol] + L-alanyl-L-aspartate [cytosol] + H+ [cytosol] + phosphate [cytosol]
   Genes: 573236.5.peg.1299 or 573236.5.peg.1207

4. L-alanyl-L-glutamine transport via ABC system
   L-alanyl-L-glutamine [extracellular space] + ATP [cytosol] + H2O [cytosol] => ADP [cytosol] + L-alanyl-L-glutamine [cytosol] + H+ [cytosol] + phosphate [cytosol]
   Genes: 573236.5.peg.1299 or 573236.5.peg.1207

5. L-alanyl-L-glutamate transport via ABC system
   L-alanyl-L-glutamate [extracellular space] + ATP [cytosol] + H2O [cytosol] => ADP [cytosol] + L-alanyl-L-glutamate [cytosol] + H+ [cytosol] + phosphate [cytosol]
   Genes: 573236.5.peg.1299 or 573236.5.peg.1207

6. L-alanylglycine transport via ABC system
   L-alanylglycine [extracellular space] + ATP [cytosol] + H2O [cytosol] => ADP [cytosol] + L-alanylglycine [cytosol] + H+ [cytosol] + phosphate [cytosol]
   Genes: 573236.5.peg.1299 or 573236.5.peg.1207

7. L-alanyl-L-histidine transport via ABC system
   L-alanyl-L-histidine [extracellular space] + ATP [cytosol] + H2O [cytosol] => ADP [cytosol] + L-alanyl-L-histidine [cytosol] + H+ [cytosol] + phosphate [cytosol]
   Genes: 573236.5.peg.1299 or 573236.5.peg.1207

8. L-alanyl-L-leucine transport via ABC system
   L-alanyl-L-leucine [extracellular space] + ATP [cytosol] + H2O [cytosol] => ADP [cytosol] + L-alanyl-L-leucine [cytosol] + H+ [cytosol] + phosphate [cytosol]
   Genes: 573236.5.peg.1299 or 573236.5.peg.1207

9. L-alanyl-L-threonine transport via ABC system
   L-alanyl-L-threonine [extracellular space] + ATP [cytosol] + H2O [cytosol] => ADP [cytosol] + L-alanyl-L-threonine [cytosol] + H+ [cytosol] + phosphate [cytosol]
   Genes: 573236.5.peg.1299 or 573236.5.peg.1207

10. L-Alanine Reversible Transport via Proton Symport
   L-alanine [extracellular space] + H+ [extracellular space] <=> L-alanine [cytosol] + H+ [cytosol]

11. L-arabinose transport via ABC system, EC 3.6.3.17
   L-arabinose [extracellular space] + ATP [cytosol] + H2O [cytosol] => ADP [cytosol] + L-arabinose [cytosol] + H+ [cytosol] + phosphate [cytosol]
   Genes: 573236.5.peg.1594 and (573236.5.peg.1141 or 573236.5.peg.1596 or 573236.5.peg.1575) and 573236.5.peg.1595

12. L arginine transport in via proton symport
   L-argininium(1+) [extracellular space] + H+ [extracellular space] => L-argininium(1+) [cytosol] + H+ [cytosol]

13. Y+Lat2 Utilized Transport
   L-argininium(1+) [extracellular space] + Ornithine [cytosol] <=> L-argininium(1+) [cytosol] + Ornithine [extracellular space]
   Genes: 573236.5.peg.1296

14. ornithine transport via ABC system, EC 3.6.3.21
   ATP [cytosol] + H2O [cytosol] + Ornithine [extracellular space] => ADP [cytosol] + H+ [cytosol] + Ornithine [cytosol] + phosphate [cytosol]
   Genes: 573236.5.peg.1282

15. L-asparagine reversible transport via proton symport
   L-asparagine [extracellular space] + H+ [extracellular space] <=> L-asparagine [cytosol] + H+ [cytosol]

16. L-aspartate reversible transport via proton symport
   L-aspartate(1-) [extracellular space] + H+ [extracellular space] <=> L-aspartate(1-) [cytosol] + H+ [cytosol]

17. Biotin transport via ABC system
   ATP [cytosol] + Biotin [extracellular space] + H2O [cytosol] => ADP [cytosol] + Biotin [cytosol] + H+ [cytosol] + phosphate [cytosol]
   Genes: 573236.5.peg.326

18. butanesulfonate transport via ABC system
   ATP [cytosol] + butanesulfonate [extracellular space] + H2O [cytosol] => ADP [cytosol] + butanesulfonate [cytosol] + H+ [cytosol] + phosphate [cytosol]
   Genes: 573236.5.peg.1028 and 573236.5.peg.1027 and 573236.5.peg.1029

19. Calcium transport via proton antiport, irreversible
   calcium(2+) [extracellular space] + H+ [cytosol] => calcium(2+) [cytosol] + H+ [extracellular space]

20. cadmium transport out via ABC system, EC 3.6.3.3, 3.6.3.46
   ATP [cytosol] + Cadmium [cytosol] + H2O [cytosol] => ADP [cytosol] + Cadmium [extracellular space] + H+ [cytosol] + phosphate [cytosol]
   Genes: 573236.5.peg.100 or 573236.5.peg.1056 or 573236.5.peg.1485

21. L-cysteinylglycine transport via ABC system
   ATP [cytosol] + L-cysteinylglycine [extracellular space] + H2O [cytosol] => ADP [cytosol] + L-cysteinylglycine [cytosol] + H+ [cytosol] + phosphate [cytosol]
   Genes: 573236.5.peg.1299 or 573236.5.peg.1207

22. CO2 Transporter via Diffusion
   CO2 [extracellular space] <=> CO2 [cytosol]

23. cobalt transport in/out via permease (no H+)
   Co2+ [cytosol] <=> Co2+ [extracellular space]
   Genes: 573236.5.peg.766

24. L-cysteine reversible transport via proton symport
   L-cysteine [extracellular space] + H+ [extracellular space] <=> L-cysteine [cytosol] + H+ [cytosol]

25. Fatty acid (dodecanoate) transport via facilitated irreversible diffusion
   laurate [extracellular space] <=> laurate [cytosol]

26. Dextrin uptake via ABC transporter
   ATP [cytosol] + Dextrin [extracellular space] + H2O [cytosol] => ADP [cytosol] + Dextrin [cytosol] + H+ [cytosol] + phosphate [cytosol]

27. ethanesulfonate transport via ABC system
   ATP [cytosol] + ethanesulfonate [extracellular space] + H2O [cytosol] => ADP [cytosol] + ethanesulfonate [cytosol] + H+ [cytosol] + phosphate [cytosol]
   Genes: 573236.5.peg.1028 and 573236.5.peg.1027 and 573236.5.peg.1029

28. Ethanol Reversible Transport
   ethanol [extracellular space] <=> ethanol [cytosol]

29. iron (II) transport via ABC system
   ATP [cytosol] + Fe2+ [extracellular space] + H2O [cytosol] => ADP [cytosol] + Fe2+ [cytosol] + H+ [cytosol] + phosphate [cytosol]
   Genes: 573236.5.peg.1046

30. iron (III) transport via ABC system, EC 3.6.3.30
   ATP [cytosol] + Fe3+ [extracellular space] + H2O [cytosol] => ADP [cytosol] + Fe3+ [cytosol] + H+ [cytosol] + phosphate [cytosol]

31. Folate transport via proton simport
   Folate [extracellular space] + H+ [extracellular space] <=> Folate [cytosol] + H+ [cytosol]

32. formate transport in via proton symport
   Formate [extracellular space] + H+ [extracellular space] <=> Formate [cytosol] + H+ [cytosol]

33. D-glucose transport via ABC system, EC 3.6.3.17
   ATP [cytosol] + D-glucose [extracellular space] + H2O [cytosol] => ADP [cytosol] + D-glucose [cytosol] + H+ [cytosol] + phosphate [cytosol]
   Genes: 573236.5.peg.1594 and (573236.5.peg.1141 or 573236.5.peg.1596 or 573236.5.peg.1575) and 573236.5.peg.1595

34. L-glutamine transport via ABC system, EC 3.6.3.21
   ATP [cytosol] + L-glutamine [extracellular space] + H2O [cytosol] => ADP [cytosol] + L-glutamine [cytosol] + H+ [cytosol] + phosphate [cytosol]
   Genes: 573236.5.peg.1284

35. L-glutamate transport via proton symport, reversible
   L-glutamate(1-) [extracellular space] + H+ [extracellular space] <=> L-glutamate(1-) [cytosol] + H+ [cytosol]

36. Glycyl-L-asparagine transport via ABC system
   ATP [cytosol] + Glycyl-L-asparagine [extracellular space] + H2O [cytosol] => ADP [cytosol] + Glycyl-L-asparagine [cytosol] + H+ [cytosol] + phosphate [cytosol]
   Genes: 573236.5.peg.1299 or 573236.5.peg.1207

37. Glycyl-L-aspartate transport via ABC system
   ATP [cytosol] + Glycyl-L-aspartate [extracellular space] + H2O [cytosol] => ADP [cytosol] + Glycyl-L-aspartate [cytosol] + H+ [cytosol] + phosphate [cytosol]
   Genes: 573236.5.peg.1299 or 573236.5.peg.1207

38. Gly-Cys ABC transporter
   ATP [cytosol] + Gly-Cys [extracellular space] + H2O [cytosol] => ADP [cytosol] + Gly-Cys [cytosol] + H+ [cytosol] + phosphate [cytosol]
   Genes: 573236.5.peg.1299 or 573236.5.peg.1207

39. Glycerol Transport via Channel
   Glycerol [cytosol] <=> Glycerol [extracellular space]
   Genes: 573236.5.peg.1496

40. Glycyl-L-glutamine transport via ABC system
   ATP [cytosol] + Glycyl-L-glutamine [extracellular space] + H2O [cytosol] => ADP [cytosol] + Glycyl-L-glutamine [cytosol] + H+ [cytosol] + phosphate [cytosol]
   Genes: 573236.5.peg.1299 or 573236.5.peg.1207

41. Glycyl-L-glutamate transport via ABC system
   ATP [cytosol] + Glycyl-L-glutamate [extracellular space] + H2O [cytosol] => ADP [cytosol] + Glycyl-L-glutamate [cytosol] + H+ [cytosol] + phosphate [cytosol]
   Genes: 573236.5.peg.1299 or 573236.5.peg.1207

42. Transport of Glycylleucine by the Apical Pept1 Amino Acid Transporters
   Glycylleucine [extracellular space] + H+ [extracellular space] => Glycylleucine [cytosol] + H+ [cytosol]
   Genes: 573236.5.peg.1299 or 573236.5.peg.1207

43. Glycyl-L-methionine transport via ABC system
   ATP [cytosol] + Glycyl-L-methionine [extracellular space] + H2O [cytosol] => ADP [cytosol] + Glycyl-L-methionine [cytosol] + H+ [cytosol] + phosphate [cytosol]
   Genes: 573236.5.peg.1299 or 573236.5.peg.1207

44. Glycyl-L-phenylalanine transport via ABC system
   ATP [cytosol] + Glycylphenylalanine [extracellular space] + H2O [cytosol] => ADP [cytosol] + Glycylphenylalanine [cytosol] + H+ [cytosol] + phosphate [cytosol]
   Genes: 573236.5.peg.1299 or 573236.5.peg.1207

45. Glycyl-L-proline transport via ABC system
   ATP [cytosol] + Glycylproline [extracellular space] + H2O [cytosol] => ADP [cytosol] + Glycylproline [cytosol] + H+ [cytosol] + phosphate [cytosol]
   Genes: 573236.5.peg.1299 or 573236.5.peg.1207

46. Glycyl-L-tyrosine transport via ABC system
   ATP [cytosol] + Glycyl-L-tyrosine [extracellular space] + H2O [cytosol] => ADP [cytosol] + Glycyl-L-tyrosine [cytosol] + H+ [cytosol] + phosphate [cytosol]
   Genes: 573236.5.peg.1299 or 573236.5.peg.1207

47. Glycine Reversible Transport via Proton Symport
   Glycine [extracellular space] + H+ [extracellular space] <=> Glycine [cytosol] + H+ [cytosol]

48. H2O Transport via Diffusion
   H2O [extracellular space] <=> H2O [cytosol]

49. Heme transport via ABC system, EC 3.6.3.41
   ATP [cytosol] + H2O [cytosol] + Protoheme [extracellular space] => ADP [cytosol] + H+ [cytosol] + Protoheme [cytosol] + phosphate [cytosol]

50. hexanesulfonate transport via ABC system
   ATP [cytosol] + H2O [cytosol] + hexanesulfonate [extracellular space] => ADP [cytosol] + H+ [cytosol] + hexanesulfonate [cytosol] + phosphate [cytosol]
   Genes: 573236.5.peg.1028 and 573236.5.peg.1027 and 573236.5.peg.1029

51. Mercury (Hg+2) ABC transporter
   ATP [cytosol] + H2O [cytosol] + Hg2+ [cytosol] => ADP [cytosol] + H+ [cytosol] + Hg2+ [extracellular space] + phosphate [cytosol]
   Genes: 573236.5.peg.100 or 573236.5.peg.1056 or 573236.5.peg.1485

52. L-histidine reversible transport via proton symport
   H+ [extracellular space] + L-histidine [extracellular space] <=> H+ [cytosol] + L-histidine [cytosol]

53. Hypoxanthine Transport
   Hypoxanthine [extracellular space] <=> Hypoxanthine [cytosol]
   Genes: 573236.5.peg.364

54. L-isoleucine transport via ABC system
   ATP [cytosol] + H2O [cytosol] + L-isoleucine [extracellular space] => ADP [cytosol] + H+ [cytosol] + L-isoleucine [cytosol] + phosphate [cytosol]
   Genes: (573236.5.peg.137 or 573236.5.peg.141 or 573236.5.peg.178) or 573236.5.peg.134 or 573236.5.peg.136 or 573236.5.peg.135 or 573236.5.peg.133

55. L-isoleucine reversible transport via proton symport
   H+ [extracellular space] + L-isoleucine [extracellular space] <=> H+ [cytosol] + L-isoleucine [cytosol]
   Genes: 573236.5.peg.1054

56. isethionate transport via ABC system
   ATP [cytosol] + H2O [cytosol] + Isethionic acid [extracellular space] => ADP [cytosol] + H+ [cytosol] + Isethionic acid [cytosol] + phosphate [cytosol]
   Genes: 573236.5.peg.1028 and 573236.5.peg.1027 and 573236.5.peg.1029

57. potassium proton antiporter
   H+ [extracellular space] + potassium [cytosol] <=> H+ [cytosol] + potassium [extracellular space]
   Genes: 573236.5.peg.750 or 573236.5.peg.751

58. lactose transport via ABC system (import)
   ATP [cytosol] + H2O [cytosol] + Lactose [extracellular space] => ADP [cytosol] + H+ [cytosol] + Lactose [cytosol] + phosphate [cytosol]

59. L-cysteate transport via ABC system
   L-cysteate(1-) [extracellular space] + ATP [cytosol] + H2O [cytosol] => L-cysteate(1-) [cytosol] + ADP [cytosol] + H+ [cytosol] + phosphate [cytosol]
   Genes: 573236.5.peg.1028 and 573236.5.peg.1027 and 573236.5.peg.1029

60. L-leucine transport via ABC system
   ATP [cytosol] + H2O [cytosol] + L-leucine [extracellular space] => ADP [cytosol] + H+ [cytosol] + L-leucine [cytosol] + phosphate [cytosol]
   Genes: (573236.5.peg.137 or 573236.5.peg.141 or 573236.5.peg.178) or 573236.5.peg.134 or 573236.5.peg.136 or 573236.5.peg.135 or 573236.5.peg.133

61. L-leucine reversible transport via proton symport
   H+ [extracellular space] + L-leucine [extracellular space] <=> H+ [cytosol] + L-leucine [cytosol]
   Genes: 573236.5.peg.1054

62. L-lysine transport via ABC system, EC 3.6.3.21
   ATP [cytosol] + H2O [cytosol] + L-lysinium(1+) [extracellular space] => ADP [cytosol] + H+ [cytosol] + L-lysinium(1+) [cytosol] + phosphate [cytosol]
   Genes: 573236.5.peg.1282

63. L-Lactate Reversible Transport via Proton Symport
   H+ [extracellular space] + (S)-lactate [extracellular space] <=> H+ [cytosol] + (S)-lactate [cytosol]

64. maltohexaose transport via ABC system
   ATP [cytosol] + H2O [cytosol] + Maltohexaose [extracellular space] => ADP [cytosol] + H+ [cytosol] + Maltohexaose [cytosol] + phosphate [cytosol]
   Genes: 573236.5.peg.1608 or (573236.5.peg.1567 or 573236.5.peg.525) or 573236.5.peg.1566 or (573236.5.peg.1565 or 573236.5.peg.527)

65. Maltotriose transport via ABC system, EC 3.6.3
   ATP [cytosol] + H2O [cytosol] + maltotriose [extracellular space] => ADP [cytosol] + H+ [cytosol] + maltotriose [cytosol] + phosphate [cytosol]
   Genes: 573236.5.peg.1566 and (573236.5.peg.1567 or 573236.5.peg.525) and 573236.5.peg.1608 and (573236.5.peg.1565 or 573236.5.peg.527)

66. maltose transport via ABC system, EC 3.6.3.19
   ATP [cytosol] + H2O [cytosol] + Maltose [extracellular space] => ADP [cytosol] + H+ [cytosol] + Maltose [cytosol] + phosphate [cytosol]
   Genes: 573236.5.peg.1608 or (573236.5.peg.1566 and (573236.5.peg.1567 or 573236.5.peg.525) and (573236.5.peg.1565 or 573236.5.peg.527)) or (573236.5.peg.1594 and (573236.5.peg.1141 or 573236.5.peg.1596 or 573236.5.peg.1575) and 573236.5.peg.1595)

67. mannotriose transport via ABC transporter
   ATP [cytosol] + H2O [cytosol] + mannotriose (beta-1,4) [extracellular space] => ADP [cytosol] + H+ [cytosol] + mannotriose (beta-1,4) [cytosol] + phosphate [cytosol]

68. melibiose transport via ABC system (import)
   ATP [cytosol] + H2O [cytosol] + Melibiose [extracellular space] => ADP [cytosol] + H+ [cytosol] + Melibiose [cytosol] + phosphate [cytosol]

69. L-methionyl-L-alanine transport via ABC system
   ATP [cytosol] + H2O [cytosol] + L-methionyl-L-alanine [extracellular space] => ADP [cytosol] + H+ [cytosol] + L-methionyl-L-alanine [cytosol] + phosphate [cytosol]
   Genes: 573236.5.peg.1299 or 573236.5.peg.1207

70. D-methionine transport via ABC system
   ATP [cytosol] + H2O [cytosol] + D-Methionine [extracellular space] => ADP [cytosol] + H+ [cytosol] + D-Methionine [cytosol] + phosphate [cytosol]
   Genes: (573236.5.peg.1291 or 573236.5.peg.1097) and (573236.5.peg.1095 or 573236.5.peg.1289)

71. L-methionine S-oxide transport via ABC system
   ATP [cytosol] + H2O [cytosol] + L-Methionine Sulfoxide [extracellular space] => ADP [cytosol] + H+ [cytosol] + L-Methionine Sulfoxide [cytosol] + phosphate [cytosol]
   Genes: (573236.5.peg.1291 or 573236.5.peg.1097) and (573236.5.peg.1095 or 573236.5.peg.1289)

72. L-methionine-S-oxide reductase, reversible
   L-Methionine Sulfoxide + Reduced thioredoxin <=> H2O + L-methionine + Oxidized thioredoxin  (cytosol)
   Genes: 573236.5.peg.1055

73. L-methionine R-oxide transport via ABC system
   ATP [cytosol] + H2O [cytosol] + L-methionine-R-sulfoxide [extracellular space] => ADP [cytosol] + H+ [cytosol] + L-methionine-R-sulfoxide [cytosol] + phosphate [cytosol]
   Genes: (573236.5.peg.1291 or 573236.5.peg.1097) and (573236.5.peg.1095 or 573236.5.peg.1289)

74. L-methionine transport via ABC system
   ATP [cytosol] + H2O [cytosol] + L-methionine [extracellular space] => ADP [cytosol] + H+ [cytosol] + L-methionine [cytosol] + phosphate [cytosol]
   Genes: (573236.5.peg.1291 or 573236.5.peg.1097) and (573236.5.peg.1095 or 573236.5.peg.1289)

75. Menaquinone secretion (menaquinone 7)
   Menaquinone 7 [extracellular space] => Menaquinone 7 [cytosol]

76. manganese transport in via proton symport
   H+ [extracellular space] + Mn2+ [extracellular space] => H+ [cytosol] + Mn2+ [cytosol]
   Genes: 573236.5.peg.1409

77. MOPS transport via ABC system
   ATP [cytosol] + H2O [cytosol] + 3-(n-Morpholino)Propanesulfonic Acid [extracellular space] => ADP [cytosol] + H+ [cytosol] + 3-(n-Morpholino)Propanesulfonic Acid [cytosol] + phosphate [cytosol]
   Genes: 573236.5.peg.1028 and 573236.5.peg.1027 and 573236.5.peg.1029

78. methanesulfonate transport via ABC system (periplasm)
   ATP [cytosol] + H2O [cytosol] + methanesulfonate [extracellular space] => ADP [cytosol] + H+ [cytosol] + methanesulfonate [cytosol] + phosphate [cytosol]
   Genes: 573236.5.peg.1028 and 573236.5.peg.1027 and 573236.5.peg.1029

79. Uptake of Nicotinic Acid
   Nicotinate [extracellular space] => Nicotinate [cytosol]

80. Sodium Proton Antiporter (H:Na Is 1:1)
   H+ [extracellular space] + Sodium [cytosol] <=> H+ [cytosol] + Sodium [extracellular space]
   Genes: (573236.5.peg.1601) or 573236.5.peg.1082 or 573236.5.peg.1601

81. Transport of Ammonium ion
   Ammonium [extracellular space] <=> Ammonium [cytosol]
   Genes: 573236.5.peg.193

82. O2 Transport (Diffusion)
   O2 [extracellular space] <=> O2 [cytosol]

83. Octadecanoate transport via proton symport
   H+ [extracellular space] + octadecanoate (n-C18:0) [extracellular space] => H+ [cytosol] + octadecanoate (n-C18:0) [cytosol]

84. Fatty Acid Transport via Diffusion
   octadecanoate (n-C18:0) [extracellular space] <=> octadecanoate (n-C18:0) [cytosol]

85. Lead (Pb+2) ABC transporter
   ATP [cytosol] + H2O [cytosol] + Lead [cytosol] => ADP [cytosol] + H+ [cytosol] + Lead [extracellular space] + phosphate [cytosol]
   Genes: 573236.5.peg.100 or 573236.5.peg.1056 or 573236.5.peg.1485

86. L-phenylalanine reversible transport via proton symport
   H+ [extracellular space] + L-phenylalanine [extracellular space] <=> H+ [cytosol] + L-phenylalanine [cytosol]
   Genes: 573236.5.peg.162

87. phosphate transport via ABC system, EC 3.6.3.27
   ATP [cytosol] + H2O [cytosol] + phosphate [extracellular space] => ADP [cytosol] + H+ [cytosol] + 2 phosphate [cytosol]
   Genes: 573236.5.peg.363 and 573236.5.peg.361 and 573236.5.peg.362 and 573236.5.peg.360

88. Pantothenate transport via ECF transporter
   ATP [cytosol] + H2O [cytosol] + (R)-Pantothenate [extracellular space] => ADP [cytosol] + H+ [cytosol] + phosphate [cytosol] + (R)-Pantothenate [cytosol]

89. L-Proline Reversible Transport via Proton Symport
   H+ [extracellular space] + L-proline [extracellular space] <=> H+ [cytosol] + L-proline [cytosol]

90. Transport of Pyridoxamine via Diffusion
   Pyridoxamine [extracellular space] <=> Pyridoxamine [cytosol]
   Genes: 573236.5.peg.1057

91. Transport of Pyridoxine via Diffusion
   Pyridoxine [extracellular space] <=> Pyridoxine [cytosol]
   Genes: 573236.5.peg.1057

92. Transport of Pyridoxal
   Pyridoxal [extracellular space] <=> Pyridoxal [cytosol]
   Genes: 573236.5.peg.1057

93. raffinose transport via ABC system (import)
   ATP [cytosol] + H2O [cytosol] + Raffinose [extracellular space] => ADP [cytosol] + H+ [cytosol] + phosphate [cytosol] + Raffinose [cytosol]

94. riboflavin transport in via proton symport reversible
   H+ [extracellular space] + Riboflavin [extracellular space] <=> H+ [cytosol] + Riboflavin [cytosol]
   Genes: 573236.5.peg.708

95. D-ribose transport via ABC system, EC 3.6.3.17
   ATP [cytosol] + H2O [cytosol] + D-ribose [extracellular space] => ADP [cytosol] + H+ [cytosol] + phosphate [cytosol] + D-ribose [cytosol]

96. L-serine reversible transport via proton symport
   H+ [extracellular space] + L-serine [extracellular space] <=> H+ [cytosol] + L-serine [cytosol]

97. Siroheme transport via ABC system
   ATP [cytosol] + H2O [cytosol] + Siroheme [extracellular space] => ADP [cytosol] + H+ [cytosol] + phosphate [cytosol] + Siroheme [cytosol]

98. sulfate transport in via proton symport
   H+ [extracellular space] + sulfate [extracellular space] <=> H+ [cytosol] + sulfate [cytosol]

99. spermidine transport via ABC system, EC 3.6.3.31
   ATP [cytosol] + H2O [cytosol] + Spermidine [extracellular space] => ADP [cytosol] + H+ [cytosol] + phosphate [cytosol] + Spermidine [cytosol]

100. stachyose transport via ABC system (import)
   ATP [cytosol] + H2O [cytosol] + Stachyose [extracellular space] => ADP [cytosol] + H+ [cytosol] + phosphate [cytosol] + Stachyose [cytosol]

101. succinate transport via proton symport
   H+ [extracellular space] + Succinate [extracellular space] <=> H+ [cytosol] + Succinate [cytosol]

102. sucrose transport in via proton symport
   H+ [extracellular space] + Sucrose [extracellular space] => H+ [cytosol] + Sucrose [cytosol]

103. sulfoacetate transport via ABC system
   ATP [cytosol] + H2O [cytosol] + sulfoacetate [extracellular space] => ADP [cytosol] + H+ [cytosol] + phosphate [cytosol] + sulfoacetate [cytosol]
   Genes: 573236.5.peg.1028 and 573236.5.peg.1027 and 573236.5.peg.1029

104. taurine transport via ABC system, EC 3.6.3.36
   ATP [cytosol] + H2O [cytosol] + Taurine [extracellular space] => ADP [cytosol] + H+ [cytosol] + phosphate [cytosol] + Taurine [cytosol]
   Genes: 573236.5.peg.1028 and 573236.5.peg.1027 and 573236.5.peg.1029

105. thiamine transport via ABC system
   ATP [cytosol] + H2O [cytosol] + Thiamin [extracellular space] => ADP [cytosol] + H+ [cytosol] + phosphate [cytosol] + Thiamin [cytosol]
   Genes: 573236.5.peg.728

106. L-threonine reversible transport via proton symport
   H+ [extracellular space] + L-threonine [extracellular space] <=> H+ [cytosol] + L-threonine [cytosol]

107. L-tryptophan reversible transport via proton symport
   H+ [extracellular space] + L-tryptophan [extracellular space] <=> H+ [cytosol] + L-tryptophan [cytosol]
   Genes: 573236.5.peg.162

108. Tetradecanoate transport via proton symport
   H+ [extracellular space] + tetradecanoate (n-C14:0) [extracellular space] => H+ [cytosol] + tetradecanoate (n-C14:0) [cytosol]

109. Tetradecanoate (Transport)
   tetradecanoate (n-C14:0) [extracellular space] <=> tetradecanoate (n-C14:0) [cytosol]

110. L-tyrosine reversible transport via proton symport
   H+ [extracellular space] + L-tyrosine [extracellular space] <=> H+ [cytosol] + L-tyrosine [cytosol]
   Genes: 573236.5.peg.162

111. Uridine Transport in via Proton Symport Reversible
   H+ [extracellular space] + Uridine [extracellular space] <=> H+ [cytosol] + Uridine [cytosol]

112. L-valine transport via ABC system
   ATP [cytosol] + H2O [cytosol] + L-valine [extracellular space] => ADP [cytosol] + H+ [cytosol] + phosphate [cytosol] + L-valine [cytosol]
   Genes: (573236.5.peg.137 or 573236.5.peg.141 or 573236.5.peg.178) or 573236.5.peg.134 or 573236.5.peg.136 or 573236.5.peg.133 or 573236.5.peg.135

113. L-valine reversible transport via proton symport
   H+ [extracellular space] + L-valine [extracellular space] <=> H+ [cytosol] + L-valine [cytosol]
   Genes: 573236.5.peg.1054

114. xanthine transport in via proton symport
   H+ [extracellular space] + Xanthine [extracellular space] <=> H+ [cytosol] + Xanthine [cytosol]
   Genes: 573236.5.peg.955

115. D-xylose transport via ABC system
   ATP [cytosol] + H2O [cytosol] + aldehydo-D-xylose [extracellular space] => ADP [cytosol] + H+ [cytosol] + phosphate [cytosol] + aldehydo-D-xylose [cytosol]

116. D-Xylose Reversible Transport
   aldehydo-D-xylose [extracellular space] <=> aldehydo-D-xylose [cytosol]
   Genes: 573236.5.peg.1585

117. zinc transport via ABC system, EC 3.6.3.5
   ATP [cytosol] + H2O [cytosol] + Zinc [extracellular space] => ADP [cytosol] + H+ [cytosol] + phosphate [cytosol] + Zinc [cytosol]
   Genes: 573236.5.peg.1000 and (573236.5.peg.365 or 573236.5.peg.998) and 573236.5.peg.1001

118. Major Facilitator(MFS) TCDB:2.A.1.14.6
   Chloride [extracellular space] <=> Chloride [cytosol]
   Genes: 573236.5.peg.1087

119. Copper transport via ABC system, EC 3.6.3.4
   ATP [cytosol] + Cu2+ [extracellular space] + H2O [cytosol] => ADP [cytosol] + Cu2+ [cytosol] + H+ [cytosol] + phosphate [cytosol]
   Genes: 573236.5.peg.100 or 573236.5.peg.1056 or 573236.5.peg.1485

120. Copper export via ATPase, EC 3.6.3, 3.6.3.4
   ATP [cytosol] + Cu2+ [cytosol] + H2O [cytosol] => ADP [cytosol] + Cu2+ [extracellular space] + H+ [cytosol] + phosphate [cytosol]
   Genes: 573236.5.peg.100 or 573236.5.peg.1056 or 573236.5.peg.1485

121. magnesium transport via ABC system, EC 3.6.3.2
   ATP [cytosol] + H2O [cytosol] + magnesium [extracellular space] => ADP [cytosol] + H+ [cytosol] + magnesium [cytosol] + phosphate [cytosol]

122. magnesium transport in/out via permease (no H+)
   magnesium [cytosol] <=> magnesium [extracellular space]
   Genes: 573236.5.peg.766

Genes: 573236.5.peg.1299, 573236.5.peg.1207, 573236.5.peg.1594, 573236.5.peg.1141, 573236.5.peg.1596, 573236.5.peg.1575, 573236.5.peg.1595, 573236.5.peg.326, 573236.5.peg.1028, 573236.5.peg.1027, 573236.5.peg.1029, 573236.5.peg.100, 573236.5.peg.1056, 573236.5.peg.1485, 573236.5.peg.766, 573236.5.peg.1046, 573236.5.peg.1284, 573236.5.peg.1496, 573236.5.peg.364, 573236.5.peg.137, 573236.5.peg.141, 573236.5.peg.178, 573236.5.peg.134, 573236.5.peg.136, 573236.5.peg.135, 573236.5.peg.133, 573236.5.peg.1054, 573236.5.peg.750, 573236.5.peg.751, 573236.5.peg.1282, 573236.5.peg.1608, 573236.5.peg.1567, 573236.5.peg.525, 573236.5.peg.1566, 573236.5.peg.1565, 573236.5.peg.527, 573236.5.peg.1291, 573236.5.peg.1097, 573236.5.peg.1095, 573236.5.peg.1289, 573236.5.peg.1055, 573236.5.peg.1409, 573236.5.peg.1601, 573236.5.peg.1082, 573236.5.peg.193, 573236.5.peg.162, 573236.5.peg.363, 573236.5.peg.361, 573236.5.peg.362, 573236.5.peg.360, 573236.5.peg.1057, 573236.5.peg.708, 573236.5.peg.728, 573236.5.peg.955, 573236.5.peg.1585, 573236.5.peg.1000, 573236.5.peg.365, 573236.5.peg.998, 573236.5.peg.1001, 573236.5.peg.1296, 573236.5.peg.1087

Subsystem: Transport, extracellular